Pathway: Carbon metabolism - Streptococcus pneumoniae SPN994038 (serotype 3)
KEGG pathway spnm01200
Organism: Streptococcus pneumoniae SPN994038 (serotype 3) (Prokaryotes > Bacteria > Bacilli > Streptococcus)
Genes are placed on KEGG's reference pathway by orthology. The organism may not use every step.
Class: Pathway map

Glycolysis (Embden-Meyerhof pathway), glucose => pyruvate (module M00001, complete in this genome)
(1) alpha-D-Glucose => alpha-D-Glucose 6-phosphate. ATP + alpha-D-Glucose <=> ADP + alpha-D-Glucose 6-phosphate (R01786, EC 2.7.1.2). Catalysed by glucokinase: glkA (SPN994038_06030).
(2) alpha-D-Glucose 6-phosphate <=> D-Fructose 6-phosphate (R13199, EC 5.3.1.9). Catalysed by glucose-6-phosphate isomerase: pgi (SPN994038_18190).
(3) D-Fructose 6-phosphate => D-Fructose 1,6-bisphosphate. ATP + D-Fructose 6-phosphate <=> ADP + D-Fructose 1,6-bisphosphate (R00756, EC 2.7.1.11). Catalysed by 6-phosphofructokinase 1: pfk (SPN994038_07930).
(4) D-Fructose 1,6-bisphosphate <=> Glycerone phosphate + D-Glyceraldehyde 3-phosphate (R01068, EC 4.1.2.13). Catalysed by fructose-bisphosphate aldolase, class II: fba (SPN994038_05430).
(5) Glycerone phosphate <=> D-Glyceraldehyde 3-phosphate. D-Glyceraldehyde 3-phosphate <=> Glycerone phosphate (R01015, EC 5.3.1.1). Catalysed by triosephosphate isomerase (TIM): tpi (SPN994038_13710).
(6) D-Glyceraldehyde 3-phosphate <=> 3-Phospho-D-glyceroyl phosphate. D-Glyceraldehyde 3-phosphate + Orthophosphate + NAD+ <=> 3-Phospho-D-glyceroyl phosphate + NADH + H+ (R01061, EC 1.2.1.12). Catalysed by glyceraldehyde 3-phosphate dehydrogenase (phosphorylating): plr (SPN994038_17640).
(7) 3-Phospho-D-glyceroyl phosphate <=> 3-Phospho-D-glycerate. ATP + 3-Phospho-D-glycerate <=> ADP + 3-Phospho-D-glyceroyl phosphate (R01512, EC 2.7.2.3). Catalysed by phosphoglycerate kinase: pgk (SPN994038_04540).
(8) 3-Phospho-D-glycerate <=> 2-Phospho-D-glycerate. 2-Phospho-D-glycerate <=> 3-Phospho-D-glycerate (R01518, EC 5.4.2.11). Catalysed by 2,3-bisphosphoglycerate-dependent phosphoglycerate mutase: gpmA (SPN994038_14400).
(9) 2-Phospho-D-glycerate <=> Phosphoenolpyruvate. 2-Phospho-D-glycerate <=> Phosphoenolpyruvate + H2O (R00658, EC 4.2.1.11). Catalysed by enolase 1/2/3: SPN994038_09440, eno (SPN994038_10220).
(10) Phosphoenolpyruvate => Pyruvate. ATP + Pyruvate <=> ADP + Phosphoenolpyruvate (R00200, EC 2.7.1.40). Catalysed by pyruvate kinase: pyk (SPN994038_07940).

Pentose phosphate pathway, oxidative phase, glucose-6P => ribulose-5P (module M00006, complete in this genome)
(1) beta-D-Glucose 6-phosphate => D-Glucono-1,5-lactone 6-phosphate. beta-D-Glucose 6-phosphate + NADP+ <=> D-Glucono-1,5-lactone 6-phosphate + NADPH + H+ (R02736, EC 1.1.1.363, 1.1.1.49). Catalysed by glucose-6-phosphate 1-dehydrogenase: zwf (SPN994038_11010). Alternatively: beta-D-Glucose 6-phosphate + NAD+ <=> D-Glucono-1,5-lactone 6-phosphate + NADH + H+ (R10907, EC 1.1.1.363). Catalysed by glucose-6-phosphate 1-dehydrogenase: zwf.
(2) D-Glucono-1,5-lactone 6-phosphate => 6-Phospho-D-gluconate. D-Glucono-1,5-lactone 6-phosphate + H2O <=> 6-Phospho-D-gluconate (R02035, EC 3.1.1.31). Catalysed by 6-phosphogluconolactonase: SPN994038_13060.
(3) 6-Phospho-D-gluconate => D-Ribulose 5-phosphate. 6-Phospho-D-gluconate + NADP+ <=> D-Ribulose 5-phosphate + CO2 + NADPH + H+ (R01528, EC 1.1.1.44). Catalysed by 6-phosphogluconate dehydrogenase: gnd (SPN994038_03650). Alternatively: 6-Phospho-D-gluconate + NAD+ <=> D-Ribulose 5-phosphate + CO2 + NADH + H+ (R10221, EC 1.1.1.343). Catalysed by 6-phosphogluconate dehydrogenase: gnd.

Cysteine biosynthesis, serine => cysteine (module M00021, complete in this genome)
(1) L-Serine => O-Acetyl-L-serine. L-Serine + Acetyl-CoA <=> O-Acetyl-L-serine + CoA (R00586, EC 2.3.1.30). Catalysed by serine O-acetyltransferase: cysE (SPN994038_05310).
(2) O-Acetyl-L-serine + Hydrogen sulfide => L-Cysteine. O-Acetyl-L-serine + Hydrogen sulfide <=> L-Cysteine + Acetate (R00897, EC 2.5.1.47). Catalysed by cysteine synthase: cysM (SPN994038_19440).

Phosphate acetyltransferase-acetate kinase pathway, acetyl-CoA => acetate (module M00579, complete in this genome)
(1) Acetyl-CoA <=> Acetyl phosphate. Acetyl-CoA + Orthophosphate <=> CoA + Acetyl phosphate (R00230, EC 2.3.1.8). Catalysed by phosphate acetyltransferase: pta (SPN994038_09980).
(2) Acetyl phosphate <=> Acetate. ATP + Acetate <=> ADP + Acetyl phosphate (R00315, EC 2.7.2.1). Catalysed by acetate kinase: ackA (SPN994038_17930).

Pentose phosphate pathway (Pentose phosphate cycle) (module M00004, partly present)
(1) beta-D-Glucose 6-phosphate => D-Glucono-1,5-lactone 6-phosphate. Reaction R02736 (zwf), as in step 1 of module M00006. Alternatively: Reaction R10907 (zwf), as in step 1 of module M00006.
(2) D-Glucono-1,5-lactone 6-phosphate => 6-Phospho-D-gluconate. Reaction R02035 (SPN994038_13060), as in step 2 of module M00006.
(3) 6-Phospho-D-gluconate => D-Ribulose 5-phosphate. Reaction R01528 (gnd), as in step 3 of module M00006. Alternatively: Reaction R10221 (gnd), as in step 3 of module M00006.
(4) D-Ribulose 5-phosphate <=> D-Xylulose 5-phosphate (R01529, EC 5.1.3.1). Catalysed by ribulose-phosphate 3-epimerase: rpe (SPN994038_17340).
(5) From the product of step 3: D-Ribulose 5-phosphate <=> D-Ribose 5-phosphate. D-Ribose 5-phosphate <=> D-Ribulose 5-phosphate (R01056, EC 5.3.1.6). Catalysed by ribose 5-phosphate isomerase A: rpiA (SPN994038_07320).
(6) D-Ribose 5-phosphate + D-Xylulose 5-phosphate <=> Sedoheptulose 7-phosphate + D-Glyceraldehyde 3-phosphate. Sedoheptulose 7-phosphate + D-Glyceraldehyde 3-phosphate <=> D-Ribose 5-phosphate + D-Xylulose 5-phosphate (R01641, EC 2.2.1.1). Catalysed by transketolase: SPN994038_09460, SPN994038_09470, SPN994038_14050, tkt (SPN994038_17800), SPN994038_18720, SPN994038_18730.
(7) Sedoheptulose 7-phosphate + D-Glyceraldehyde 3-phosphate <=> D-Erythrose 4-phosphate + D-Fructose 6-phosphate. Reaction R08575. No gene is listed for this step.
(8) D-Erythrose 4-phosphate + D-Xylulose 5-phosphate <=> D-Fructose 6-phosphate + D-Glyceraldehyde 3-phosphate. D-Fructose 6-phosphate + D-Glyceraldehyde 3-phosphate <=> D-Erythrose 4-phosphate + D-Xylulose 5-phosphate (R01067, EC 2.2.1.1). Catalysed by transketolase: SPN994038_09460, SPN994038_09470, SPN994038_14050, tkt, SPN994038_18720, SPN994038_18730.
(9) D-Fructose 6-phosphate <=> alpha-D-Glucose 6-phosphate. Reaction R13199 (pgi), as in step 2 of module M00001.
(10) alpha-D-Glucose 6-phosphate <=> beta-D-Glucose 6-phosphate (R02739, EC 5.3.1.9). Catalysed by glucose-6-phosphate isomerase: pgi.

Semi-phosphorylative Entner-Doudoroff pathway, gluconate => glycerate-3P (module M00308, partly present)
(1) D-Gluconic acid => 2-Dehydro-3-deoxy-D-gluconate. Reaction R01538. No gene is listed for this step.
(2) 2-Dehydro-3-deoxy-D-gluconate => 2-Dehydro-3-deoxy-6-phospho-D-gluconate. ATP + 2-Dehydro-3-deoxy-D-gluconate <=> ADP + 2-Dehydro-3-deoxy-6-phospho-D-gluconate (R01541, EC 2.7.1.45). Catalysed by 2-dehydro-3-deoxygluconokinase: SPN994038_03230.
(3) 2-Dehydro-3-deoxy-6-phospho-D-gluconate <=> D-Glyceraldehyde 3-phosphate + Pyruvate (R05605, EC 4.1.2.14). Catalysed by 2-dehydro-3-deoxyphosphogluconate aldolase / (4S)-4-hydroxy-2-oxoglutarate aldolase: kgdA (SPN994038_03220).
(4) D-Glyceraldehyde 3-phosphate <=> 3-Phospho-D-glyceroyl phosphate. Reaction R01061 (plr), as in step 6 of module M00001.
(5) 3-Phospho-D-glyceroyl phosphate <=> 3-Phospho-D-glycerate. Reaction R01512 (pgk), as in step 7 of module M00001.

Further reactions
  Acetyl-CoA => Malonyl-CoA. ATP + Acetyl-CoA + HCO3- <=> ADP + Orthophosphate + Malonyl-CoA (R00742, EC 6.4.1.2). Catalysed by acetyl-CoA carboxylase, biotin carboxylase subunit: accC (SPN994038_04050); acetyl-CoA carboxylase carboxyl transferase subunit alpha: accA (SPN994038_04070); acetyl-CoA carboxylase carboxyl transferase subunit beta: accD (SPN994038_04060); acetyl-CoA carboxylase biotin carboxyl carrier protein: fabE (SPN994038_04030).
  Phosphoenolpyruvate => Oxaloacetate. Orthophosphate + Oxaloacetate <=> H2O + Phosphoenolpyruvate + CO2 (R00345, EC 4.1.1.31). Catalysed by phosphoenolpyruvate carboxylase: ppc (SPN994038_09680).
  D-Erythrose 4-phosphate + Glycerone phosphate => Sedoheptulose 1,7-bisphosphate. Sedoheptulose 1,7-bisphosphate <=> Glycerone phosphate + D-Erythrose 4-phosphate (R01829, EC 4.1.2.13). Catalysed by fructose-bisphosphate aldolase, class II: fba.
  Glycine => L-Serine. 5,10-Methylenetetrahydrofolate + Glycine + H2O <=> Tetrahydrofolate + L-Serine (R00945, EC 2.1.2.1). Catalysed by glycine hydroxymethyltransferase: glyA (SPN994038_09110).
  Glycine => Ammonia. Glycine + Tetrahydrofolate + NAD+ <=> 5,10-Methylenetetrahydrofolate + Ammonia + CO2 + NADH + H+ (R01221, EC 1.4.1.27). Catalysed by dihydrolipoyl dehydrogenase: acoL (SPN994038_10340).
  Formate + Tetrahydrofolate => 10-Formyltetrahydrofolate. Tetrahydrofolate + Formate + ATP <=> ADP + Orthophosphate + 10-Formyltetrahydrofolate (R00943, EC 6.3.4.3). Catalysed by formate--tetrahydrofolate ligase: fhs1 (SPN994038_10880).
  10-Formyltetrahydrofolate => 5,10-Methenyltetrahydrofolate. 5,10-Methenyltetrahydrofolate + H2O <=> 10-Formyltetrahydrofolate + H+ (R01655, EC 3.5.4.9). Catalysed by methylenetetrahydrofolate dehydrogenase (NADP+) / methenyltetrahydrofolate cyclohydrolase: folD (SPN994038_07300).
  5,10-Methenyltetrahydrofolate => 5,10-Methylenetetrahydrofolate. 5,10-Methylenetetrahydrofolate + NADP+ <=> 5,10-Methenyltetrahydrofolate + NADPH (R01220, EC 1.5.1.5). Catalysed by methylenetetrahydrofolate dehydrogenase (NADP+) / methenyltetrahydrofolate cyclohydrolase: folD.
  5,10-Methylenetetrahydrofolate => 5-Methyltetrahydrofolate. 5-Methyltetrahydrofolate + NAD+ <=> 5,10-Methylenetetrahydrofolate + NADH + H+ (R07168, EC 1.5.1.54). Catalysed by methylenetetrahydrofolate reductase (NADH): metF (SPN994038_05290).
  Dihydrolipoylprotein => Lipoylprotein. Dihydrolipoylprotein + NAD+ <=> Lipoylprotein + NADH + H+ (R03815, EC 1.8.1.4). Catalysed by dihydrolipoyl dehydrogenase: acoL.
  D-Ribose 5-phosphate <=> 5-Phospho-alpha-D-ribose 1-diphosphate. ATP + D-Ribose 5-phosphate <=> AMP + 5-Phospho-alpha-D-ribose 1-diphosphate (R01049, EC 2.7.6.1). Catalysed by ribose-phosphate pyrophosphokinase: prsA1 (SPN994038_00730), prsA2 (SPN994038_09930).
  Pyruvate => Acetyl-CoA. Pyruvate + CoA + NAD+ <=> Acetyl-CoA + CO2 + NADH + H+ (R00209, EC 1.2.1.104). Catalysed by pyruvate dehydrogenase E1 component subunit alpha: pdhA (SPN994038_10370); pyruvate dehydrogenase E1 component subunit beta: pdhB (SPN994038_10360); dihydrolipoyl dehydrogenase: acoL; pyruvate dehydrogenase E2 component (dihydrolipoyllysine-residue acetyltransferase): acoC (SPN994038_10350).
  D-Glyceraldehyde 3-phosphate => 3-Phospho-D-glycerate. D-Glyceraldehyde 3-phosphate + NADP+ + H2O <=> 3-Phospho-D-glycerate + NADPH + H+ (R01058, EC 1.2.1.9). Catalysed by glyceraldehyde-3-phosphate dehydrogenase (NADP+): gapN (SPN994038_10140).
  2-Oxoglutarate => Succinyl-CoA. 2-Oxoglutarate + CoA + NAD+ <=> Succinyl-CoA + CO2 + NADH + H+ (R08549, EC 1.2.1.105). Catalysed by dihydrolipoyl dehydrogenase: acoL.
  alpha-D-Glucose 6-phosphate <=> beta-D-Fructose 6-phosphate (R02740, EC 5.3.1.9). Catalysed by glucose-6-phosphate isomerase: pgi.
  L-Serine => Ammonia + Pyruvate. L-Serine <=> Pyruvate + Ammonia (R00220, EC 4.3.1.17, 4.3.1.19). Catalysed by L-serine dehydratase: sdhA (SPN994038_01370), sdhB (SPN994038_01380); threonine dehydratase: ilvA (SPN994038_04270).
  Ammonia => Carbamoyl phosphate. ATP + Ammonia + HCO3- <=> ADP + Carbamoyl phosphate + H2O (R00150, EC 2.7.2.2). Catalysed by carbamate kinase: arcC (SPN994038_18890).

Modules complete in this genome
  Cysteine biosynthesis, serine => cysteine (M00021)
  Glycolysis, core module involving three-carbon compounds (M00002)
  PRPP biosynthesis, ribose-5P => PRPP (M00005)
  Pentose phosphate pathway, oxidative phase, glucose-6P => ribulose-5P (M00006)
  Glycolysis (Embden-Meyerhof pathway), glucose => pyruvate (M00001)
  Phosphate acetyltransferase-acetate kinase pathway, acetyl-CoA => acetate (M00579)
  Pyruvate oxidation, pyruvate => acetyl-CoA (M00307)
